One subsystem of 1323.0 (lanl/friendlyNets), a genome-scale metabolic model of Faecalicoccus pleomorphus: 13 reactions and 10 genes.
The model file names no subsystems; reactions are grouped by the subsystem or pathway that their identifiers have in BiGG, VMH, KEGG or MetaCyc, so a group may be only a fragment of its pathway.

reaction | equation | compartment | EC | gene rule | PMID
N-Succinyl-LL-2,6-diaminoheptanedioate amidohydrolase | N-Succinyl-L-2,6-diaminopimelate + H2O ⇌ Succinate + LL-2,6-Diaminopimelate | cytosol | 3.5.1.18 | WP_117445562.1 | -
LL-2,6-Diaminoheptanedioate 2-epimerase | LL-2,6-Diaminopimelate ⇌ meso-2,6-Diaminopimelate | cytosol | 5.1.1.7 | WP_181965632.1 | -
UDP-N-acetylmuramoyl-L-alanyl-D-glutamate:(L)-meso-2,6-diaminoheptanedioate gamma-ligase (ADP-forming) | UDP-N-acetylmuramoyl-L-alanyl-D-glutamate + ATP + meso-2,6-Diaminopimelate → ADP + Phosphate + H+ + UDP-N-acetylmuramoyl-L-alanyl-D-gamma-glutamyl-meso-2-6-diaminopimelate | cytosol | 6.3.2.13 | WP_117445326.1 | -
UDP-N-acetylmuramoyl-L-alanyl-D-glutamyl-meso-2,6-diaminoheptanedioate:D-alanyl-D-alanine ligase(ADP-forming) | ATP + Ala-Ala + UDP-N-acetylmuramoyl-L-alanyl-D-gamma-glutamyl-meso-2-6-diaminopimelate → ADP + Phosphate + H+ + UDP-N-acetylmuramoyl-L-alanyl-D-glutamyl-6-carboxy-L-lysyl-D-alanyl- D-alanine | cytosol | 6.3.2.10, 6.3.2.15 | WP_117446600.1 | -
meso-2,6-diaminoheptanedioate carboxy-lyase (L-lysine-forming) | H+ + meso-2,6-Diaminopimelate → L-Lysine + CO2 | cytosol | 4.1.1.20 | WP_117447109.1 or WP_117446713.1 | -
N6-Acetyl-LL-2,6-diaminoheptanedioate amidohydrolase | N-acetyl-LL-2,6-diaminopimelate + H2O ⇌ Acetate + LL-2,6-Diaminopimelate | cytosol | 3.5.1.47 | WP_117446714.1 | -
L-aspartate-4-semialdehyde hydro-lyase [adding pyruvate and cyclizing; (2S,4S)-4-hydroxy-2,3,4,5-tetrahydrodipicolinate-forming] | Pyruvate + L-Aspartate4-semialdehyde ⇌ (2S,4S)-4-Hydroxy-2,3,4,5-tetrahydrodipicolinate + H2O + H+ | cytosol | 4.3.3.7 | WP_117446711.1 | -
2,3,4,5-tetrahydrodipicolinate:NADP+ 4-oxidoreductase | H2O + NADP + tetrahydrodipicolinate ⇌ NADPH + H+ + (2S,4S)-4-Hydroxy-2,3,4,5-tetrahydrodipicolinate | cytosol | - | WP_117446710.1 | -
2,3,4,5-tetrahydrodipicolinate:NAD+ 4-oxidoreductase | H2O + NAD + tetrahydrodipicolinate ⇌ NADH + H+ + (2S,4S)-4-Hydroxy-2,3,4,5-tetrahydrodipicolinate | cytosol | 1.17.1.8 | WP_117446710.1 | -
rxn03012 | L-2-Amino-6-oxopimelate → H2O + H+ + tetrahydrodipicolinate | cytosol | 3.5.99.- | - | -
Acetyl-CoA:L-2,3,4,5-tetrahydrodipicolinate N2-acetyltransferase | tetrahydrodipicolinate + H2O + Acetyl-CoA → L-2-Acetamido-6-oxopimelate + CoA | cytosol | 2.3.1.89 | WP_117446709.1 | -
Acetyl-L,L-diaminopimelate aminotransferase | L-Glutamate + L-2-Acetamido-6-oxopimelate → 2-Oxoglutarate + N-acetyl-LL-2,6-diaminopimelate | cytosol | 2.6.1.- | - | -
2,3,4,5-Tetrahydrodipicolinate:NADP+ oxidoreductase | NADP + tetrahydrodipicolinate ⇌ NADPH + H+ + Dihydrodipicolinate | cytosol | 1.3.1.26 | WP_117446710.1 | -

Subsystem: Lysine biosynthesis